One subsystem of 916.0 (lanl/friendlyNets), a genome-scale metabolic model of Nitrosomonas eutropha: 3 reactions and 6 genes.
The model file names no subsystems; reactions are grouped by the subsystem or pathway that their identifiers have in BiGG, VMH, KEGG or MetaCyc, so a group may be only a fragment of its pathway.

- 3-phosphoadenylylsulfate + trdrd -> Adenosine 3-5-bisphosphate + H+ + Sulfite + trdox in the cytosol. adenosine 3',5'-bisphosphate,sulfite:oxidized-thioredoxin oxidoreductase (3'-phosphoadenosine-5'-phosphosulfate -forming) (EC 1.8.4.8), encoded by SFU40342.1 or SFU73760.1 or SFU40929.1 or SFU61076.1.
- 3 H2O + 3 NADP + H2S <-> 3 NADPH + 3 H+ + Sulfite in the cytosol. hydrogen-sulfide:NADP+ oxidoreductase (EC 1.8.1.2, 1.8.2.2), encoded by SFU40381.1 and SFU40401.1.
- 5 H2O + 8 Cytochrome c3+ + H2S2O3 -> 2 Sulfate + 11 H+ + 8 Cytochrome c2+ in the cytosol. rxn40040_c0, no gene assigned.

Genes: SFU40342.1, SFU73760.1, SFU40929.1, SFU61076.1, SFU40381.1, SFU40401.1

Subsystem: Sulfur metabolism